SRR9275369.asm1 (Gibbons-Lab/2021_microbiome_course_data): genome-scale metabolic model of an organism or community that the file does not name
File SRR9275369.asm1.xml.gz in the GitHub repository Gibbons-Lab/2021_microbiome_course_data.
Description: This model was built with CarveMe version 1.5.1

The model has 2117 reactions, 1358 metabolites and 542 genes. Metabolites by compartment: cytosol 881, extracellular space 248, periplasm 229.
The model file names no subsystems; reactions are grouped by the subsystem or pathway that their identifiers have in BiGG, VMH, KEGG or MetaCyc, so a group may be only a fragment of its pathway.

Subsystems (reactions, genes):
- Exchange and demand reactions: 248, 0
- Transport, Inner Membrane: 201, 101
- Transport: 173, 117
- Alternate Carbon Metabolism: 98, 64
- Cofactor and Prosthetic Group Biosynthesis: 98, 69
- Nucleotide Salvage Pathway: 95, 41
- Glycerophospholipid metabolism: 88, 9
- Transport, Outer Membrane Porin: 78, 2
- PHAs Metabolism: 68, 2
- Inorganic Ion Transport and Metabolism: 47, 44
- Cell Envelope Biosynthesis: 46, 25
- Transport, extracellular: 44, 27
- Amino Acid Metabolism: 41, 24
- Reactions with no subsystem: 41, 25
- Arginine and proline metabolism: 29, 19
- Purine and Pyrimidine Biosynthesis: 28, 31
- Methionine Metabolism: 27, 15
- Glycolysis / Gluconeogenesis: 26, 29
- Murein Recycling: 22, 9
- Fatty Acid Metabolism: 20, 11
- Tyrosine, Tryptophan, and Phenylalanine Metabolism: 20, 22
- Valine, leucine, and isoleucine metabolism: 18, 17
- Cofactor and Prosthetic Group Metabolism: 18, 15
- Transport, Outer Membrane: 16, 0
- Threonine and Lysine Metabolism: 16, 19
- Histidine metabolism: 14, 11
- Pentose phosphate pathway: 14, 14
- Cysteine Metabolism: 13, 13
- Amino acids and related molecules: 13, 9
- Oxidative Phosphorylation: 13, 15
- Starch and sucrose metabolism: 13, 14
- Folate Metabolism: 13, 12
- Butanoate metabolism: 12, 9
- Citric Acid Cycle: 12, 14
- ATP-driven transport: 12, 17
- Nucleotide Metabolism: 11, 11
- Glycine and Serine Metabolism: 11, 16
- Pyruvate metabolism: 10, 13
- Purine metabolism: 10, 7
- Xenobiotic tolerance: 10, 1
- Carbohydrates and related molecules: 9, 6
- Nitrogen metabolism: 9, 6
- Alternate Carbon and Nitrogen source, Amines and Polyamines Metabolism: 9, 1
- Membrane Lipid Metabolism: 8, 4
- Glycine, serine and threonine metabolism: 8, 6
- Lipid Metabolism: 8, 4
- Polyprenyl Metabolism: 8, 3
- Glutamate metabolism: 8, 15
- Metabolite Repair: 8, 2
- Alanine and Aspartate Metabolism: 7, 11
- Pyrimidine metabolism: 7, 5
- Fatty acid activation: 7, 5
- Mannan Metabolism: 7, 2
- Transport, ABC system: 6, 12
- Pentose and glucuronate interconversions: 6, 4
- Murein Biosynthesis: 6, 5
- Secondary transporters: 6, 3
- Iron uptake and metabolism: 6, 3
- Fructose and mannose metabolism: 5, 3
- Folate biosynthesis: 5, 3
- Vitamins and Cofactor Biosynthesis: 5, 2
- Valine, leucine and isoleucine degradation: 5, 3
- Aromatic Compounds Degradation, B Ketoadipate pathway: 4, 1
- Lysine metabolism: 4, 3
- Carbohydrate Metabolism: 4, 2
- Sulfur metabolism: 4, 0
- Methylglyoxal Metabolism: 4, 8
- Aromatic Compound degradation: 4, 2
- Redox Metabolism: 4, 2
- Glyoxylate and dicarboxylate metabolism: 4, 3
- Glyoxylate Metabolism: 4, 2
- Sterol Biosynthesis: 4, 1
- Fatty acid synthesis: 4, 1
- Xylan Metabolism: 4, 2
- Anaplerotic Reactions: 4, 4
- Thiamine metabolism: 4, 3
- Central Metabolism: 3, 4
- Energy Production and Conversion: 3, 2
- Amino acid metabolism: Valine, Leucine and Isoleucine biosynthesis: 3, 3
- Lysine biosynthesis: 3, 3
- Transport of unknown mechanism: 3, 1
- Purine metabolism (De novo): 3, 4
- Transport, solvent extrusion: 3, 2
- PEP-dependent transporter: 3, 2
- Galactose metabolism: 3, 2
- Inositol phosphate metabolism: 3, 2
- Nucleotides and nucleic acids: 3, 2
- Cell Wall/Membrane/Envelope Metabolism: 3, 2
- Benzoate degradation: 2, 1
- Riboflavin metabolism: 2, 3
- Selenoamino acid metabolism: 2, 2
- Nucleotides: 2, 2
- Stickland Reaction: 2, 3
- Other Amino Acid Metabolism: 2, 3
- One carbon pool by folate: 2, 2
- Alternate Carbon, Ascorbate and Aldarate Metabolism: 2, 1
- NAD Metabolism: 2, 2
- Fatty Acid Degradation: 2, 5
- Lysine degradation: 2, 0
- Glucan Metabolism: 2, 2
- Terpenoid backbone biosynthesis: 2, 1
- Mannitol Metabolism: 2, 1
- Channel-type facilitator: 2, 1
- Biomass and maintenance functions: 2, 1
- TCA cycle: 2, 2
- Inorganic polyphosphates metabolism: 2, 1
- Aminosugar metabolism: 2, 2
- Pantothenate and CoA biosynthesis: 1, 0
- Aminosugars metabolism: 1, 1
- Amino acid metabolism: Cysteine and Methionine metabolism: 1, 2
- IMP Biosynthesis: 1, 2
- Glycerolipid metabolism: 1, 5
- Phenylalanine, tyrosine and tryptophan biosynthesis: 1, 2
- Cofactor and Prosthetic Group Biosynthesis, Pantothenate and CoA Biosynthesis: 1, 1
- Alanine, aspartate and glutamate metabolism: 1, 1
- Cell Envelope Biosynthesis, Cellulose Metabolism: 1, 1
- Cellulose Metabolism: 1, 1
- Carbon metabolism: 1, 0
- Heavy Metal Tolerance: 1, 1
- Pyrimidine catabolism: 1, 2
- Methane metabolism: 1, 1
- Cholesterol metabolism: 1, 2
- Putative Transporters: 1, 1
- Hydrogen production: 1, 0
- Sulfite metabolism: 1, 0
- Citrate cycle (TCA cycle): 1, 1
- Lipids: 1, 1
- Fatty acid elongation: 1, 1
- L-alpha-aminoadipic acid (L-AAA) biosynthesis: 1, 0
- Laminarine Metabolism: 1, 2
- Alternate Carbon: 1, 1
- Cysteine and methionine metabolism: 1, 0
- Cofactor biosynthesis: Folate biosynthesis: 1, 1
- Nicotinate and nicotinamide metabolism: 1, 1
- beta-Alanine metabolism: 1, 1
- Other: 1, 0
- NO3 transport: 1, 0
- Ubiquinone and other terpenoid-quinone biosynthesis: 1, 0
- ORN transport: 1, 1
- Vitamin B6 metabolism: 1, 0
- Phenylalanine metabolism: 1, 0
- Pyruvate metabolism/TCA Reactions: 1, 1
- Calvin cycle/Pentose phosphate pathway: 1, 1
- Propanoate metabolism: 1, 2
- CoA Biosynthesis: 1, 1
- Translation: 1, 2
- Raffinose Metabolism: 1, 1
- Alternate Carbon source: 1, 1
- Oxidoreduction of electron transfer metabolites: 1, 1
- Phosphate and sulfur: 1, 0
- Thiamin Biosynthesis: 1, 1
- Tryptophan metabolism: 1, 4
- Peptidoglycan Metabolism: 1, 1
- Coenzymes and prosthetic groups: 1, 0

Biomass reaction Biomass reaction: 0.000223 10-Formyltetrahydrofolate + 0.513689 L-Alanine + 0.000223 S-Adenosyl-L-methionine + 0.295792 L-Arginine + 0.241055 L-Asparagine + 0.241055 L-Aspartate + 54.1248 ATP + 0.005205 Calcium + 0.005205 Chloride + 0.000576 Coenzyme A + 0.0001 Co2+ + 0.133508 CTP + 0.000709 Copper + 0.09158 L-Cysteine + 0.026166 DATP + 0.027017 DCTP + 0.027017 DGTP + 0.026166 DTTP + 0.000223 Flavin adenine dinucleotide oxidized + 0.006715 Fe2+ + 0.007808 Iron (Fe3+) + 0.26316 L-Glutamine + 0.26316 L-Glutamate + 0.612638 Glycine + 0.215096 GTP + 48.6015 H2O + 0.094738 L-Histidine + 0.290529 L-Isoleucine + 0.195193 Potassium + 0.450531 L-Leucine + 0.343161 L-Lysine + 0.153686 L-Methionine + 0.008675 Magnesium + 0.000223 5,10-Methylenetetrahydrofolate + 0.000691 Manganese + 0.0001 Menaquinol 8 + 0.001831 Nicotinamide adenine dinucleotide + 0.000447 Nicotinamide adenine dinucleotide phosphate + 0.185265 L-Phenylalanine + 0.221055 L-Proline + 0.000223 Pyridoxal 5'-phosphate + 0.000223 Riboflavin C17H20N4O6 + 0.215792 L-Serine + 0.004338 Sulfate + 0.000223 5,6,7,8-Tetrahydrofolate + 0.000223 Thiamine diphosphate + 0.253687 L-Threonine + 0.056843 L-Tryptophan + 0.137896 L-Tyrosine + 0.1 Undecaprenyl-diphospho-N-acetylmuramoyl-(N-acetylglucosamine)-L-ala-D-glu-meso-2,6-diaminopimeloyl-D-ala-D-ala + 0.144104 UTP + 0.423162 L-Valine + 0.000341 Zinc => 53.95 ADP + 53.95 H+ + 53.9457 Phosphate + 0.773903 Diphosphate